One subsystem of Lactobacillus acetotolerans strain UBA4886 (Tjmoutinho/Lactobacillus), a genome-scale metabolic model of Lactobacillus acetotolerans: 29 reactions and 20 genes.
The model file names no subsystems; reactions are grouped by the subsystem or pathway that their identifiers have in BiGG, VMH, KEGG or MetaCyc, so a group may be only a fragment of its pathway.

- H2O + ATP => ADP + Phosphate + H+ in the cytosol. ATP phosphohydrolase (protein-secreting) (EC 3.6.1.15, 3.6.1.3, 3.6.1.5), encoded by 1600_._16_._peg_._964.
- H2O + Guanosine 3',5'-bis(diphosphate) => PPi + GDP in the cytosol. guanosine-3',5'-bis(diphosphate) 3'-diphosphohydrolase (EC 3.1.7.2), encoded by 1600_._16_._peg_._1362 or 1600_._16_._peg_._255.
- ATP + AMP + H+ <=> 2 ADP in the cytosol. ATP:AMP phosphotransferase (EC 2.7.4.3), encoded by 1600_._16_._peg_._1042.
- ATP + Deoxyguanosine <=> ADP + H+ + dGMP in the cytosol. ATP:deoxyguanosine 5'-phosphotransferase (EC 2.7.1.113), encoded by ((1600_._16_._peg_._278 or 1600_._16_._peg_._279) and (1600_._16_._peg_._278 or 1600_._16_._peg_._279)) or (1600_._16_._peg_._278 or 1600_._16_._peg_._279).
- ATP + H+ + dGMP <=> ADP + dGDP in the cytosol. ATP:(d)GMP phosphotransferase (EC 2.7.4.12, 2.7.4.8), encoded by 1600_._16_._peg_._1113 or 1600_._16_._peg_._1113.
- H2O + Adenosine <=> D-Ribose + Adenine in the cytosol. Adenosine ribohydrolase (EC 3.2.2.1, 3.2.2.7, 3.2.2.8), encoded by 1600_._16_._peg_._1068.
- H2O + Xanthosine <=> D-Ribose + XAN in the cytosol. Xanthosine ribohydrolase (EC 3.2.2.1, 3.2.2.8), encoded by 1600_._16_._peg_._1068.
- H2O + Inosine <=> D-Ribose + HYXN in the cytosol. Inosine ribohydrolase (EC 3.2.2.1, 3.2.2.2, 3.2.2.8), encoded by 1600_._16_._peg_._1068.
- H2O + Guanosine <=> D-Ribose + Guanine in the cytosol. Guanosine ribohydrolase (EC 3.2.2.1, 3.2.2.8), encoded by 1600_._16_._peg_._1068.
- PRPP + Guanine => PPi + H+ + GMP in the cytosol. GMP:diphosphate 5-phospho-alpha-D-ribosyltransferase (EC 2.4.2.22, 2.4.2.7, 2.4.2.8), encoded by 1600_._16_._peg_._566.
- NADPH + 2 H+ + GMP => NADP + NH3 + IMP in the cytosol. inosine-5'-phosphate:NADP+ oxidoreductase (aminating) (EC 1.6.6.8, 1.7.1.7), encoded by 1600_._16_._peg_._826.
- GTP + L-Aspartate + IMP => Phosphate + GDP + 2 H+ + Adenylosuccinate in the cytosol. IMP:L-aspartate ligase (GDP-forming) (EC 6.3.4.4), encoded by 1600_._16_._peg_._827.
- Adenylosuccinate <=> AMP + Fumarate in the cytosol. N6-(1,2-dicarboxyethyl)AMP AMP-lyase (fumarate-forming) (EC 4.3.2.2), encoded by 1600_._16_._peg_._828 or 1600_._16_._peg_._828.
- SAICAR <=> H+ + Fumarate + AICAR in the cytosol. 1-(5'-Phosphoribosyl)-5-amino-4-(N-succinocarboxamide)-imidazole AMP-lyase (EC 4.3.2.2), encoded by 1600_._16_._peg_._828 or 1600_._16_._peg_._828.
- H2O + NAD + IMP <=> NADH + H+ + XMP in the cytosol. IMP:NAD+ oxidoreductase (EC 1.1.1.205), encoded by 1600_._16_._peg_._936.
- ATP + H+ + GMP <=> ADP + GDP in the cytosol. ATP:GMP phosphotransferase (EC 2.7.4.8), encoded by 1600_._16_._peg_._1113 or 1600_._16_._peg_._1113.
- PRPP + HYXN => PPi + H+ + IMP in the cytosol. IMP:diphosphate phospho-D-ribosyltransferase (EC 2.4.2.8), encoded by 1600_._16_._peg_._566.
- PRPP + XAN => PPi + H+ + XMP in the cytosol. XMP:pyrophosphate phosphoribosyltransferase (EC 2.4.2.22, 2.4.2.8), encoded by 1600_._16_._peg_._566 or 1600_._16_._peg_._264.
- PRPP + Adenine => PPi + AMP + H+ in the cytosol. AMP:diphosphate phospho-D-ribosyltransferase (EC 2.4.2.7, 2.4.2.8), encoded by 1600_._16_._peg_._59.
- H2O + ADPribose => AMP + 2 H+ + ribose-5-phosphate in the cytosol. ADPribose ribophosphohydrolase (EC 3.6.1.-, 3.6.1.13, 3.6.1.21), encoded by 1600_._16_._peg_._832.
- ATP + Deoxyadenosine <=> ADP + H+ + dAMP in the cytosol. ATP:deoxyadenosine 5'-phosphotransferase (EC 2.7.1.76), encoded by (1600_._16_._peg_._278 or 1600_._16_._peg_._279) and (1600_._16_._peg_._278 or 1600_._16_._peg_._279).
- ATP + H+ + dAMP <=> ADP + dADP in the cytosol. ATP:dAMP phosphotransferase (EC 2.7.4.11, 2.7.4.3), encoded by 1600_._16_._peg_._1042.
- ATP + GTP <=> AMP + 2 H+ + Guanosine 5'-triphosphate,3'-diphosphate in the cytosol. ATP:GTP 3'-diphosphotransferase (EC 2.7.6.5), encoded by 1600_._16_._peg_._1362 or 1600_._16_._peg_._255.
- ATP => PPi + H+ + cAMP in the cytosol. ATP diphosphate-lyase (cyclizing; 3',5'-cyclic-AMP-forming) (EC 4.6.1.1), encoded by 1600_._16_._peg_._190 or 1600_._16_._peg_._190.
- H2O + 2',3'-Cyclic AMP => H+ + 3'-AMP in the cytosol. 2',3'-Cyclic AMP 3'-nucleotidohydrolase (EC 3.1.4.16), encoded by 1600_._16_._peg_._164.
- H2O + 2',3'-Cyclic GMP => H+ + Gp in the cytosol. 2',3'-Cyclic GMP 3'-nucleotidohydrolase (EC 3.1.4.16), encoded by 1600_._16_._peg_._164.
- ATP + Adenosine <=> ADP + AMP + H+ in the cytosol. ATP:adenosine 5'-phosphotransferase (EC 2.7.1.20, 2.7.1.74), encoded by 1600_._16_._peg_._862.
- H2O + 5-Hydroxyisourate => H+ + 5-Hydroxy-2-oxo-4-ureido-2,5-dihydro-1H-imidazole-5-carboxylate in the cytosol. 5-Hydroxyisourate amidohydrolase (EC 3.5.2.17), encoded by 1600_._16_._peg_._951.
- 5-Hydroxy-2-oxo-4-ureido-2,5-dihydro-1H-imidazole-5-carboxylate => CO2 + (R)-Allantoin in the cytosol. rxn04457, no gene assigned.

Genes: 1600_._16_._peg_._566, 1600_._16_._peg_._964, 1600_._16_._peg_._828, 1600_._16_._peg_._1362, 1600_._16_._peg_._255, 1600_._16_._peg_._826, 1600_._16_._peg_._1042, 1600_._16_._peg_._278, 1600_._16_._peg_._279, 1600_._16_._peg_._1068, 1600_._16_._peg_._59, 1600_._16_._peg_._827, 1600_._16_._peg_._1113, 1600_._16_._peg_._264, 1600_._16_._peg_._832, 1600_._16_._peg_._190, 1600_._16_._peg_._164, 1600_._16_._peg_._936, 1600_._16_._peg_._862, 1600_._16_._peg_._951

Subsystem: Purine metabolism